A KEGG organism pathway
Organism: Bacillus sp. R45 (Prokaryotes > Bacteria > Bacilli > Bacillus)
Genes are placed on KEGG's reference pathway by orthology. The organism may not use every step.
Only part of this genome's gene assignments is listed here.

[Reactions]
- D-Xylulose <=> D-Xylulose 5-phosphate. ATP + D-Xylulose <=> ADP + D-Xylulose 5-phosphate (R01639, EC 2.7.1.17). Catalysed by xylulokinase: xylB (L3V45_08665).
- D-Ribulose <=> D-Ribulose 5-phosphate. ATP + D-Ribulose <=> ADP + D-Ribulose 5-phosphate (R01526, EC 2.7.1.16). Catalysed by L-ribulokinase: araB (L3V45_13495).
- L-Arabinose <=> L-Ribulose (R01761, EC 5.3.1.4). Catalysed by L-arabinose isomerase: araA (L3V45_13500).
- L-Ribulose <=> L-Ribulose 5-phosphate. ATP + L-Ribulose <=> ADP + L-Ribulose 5-phosphate (R02439, EC 2.7.1.16). Catalysed by L-ribulokinase: araB.
- L-Ribulose 5-phosphate <=> D-Xylulose 5-phosphate (R05850, EC 5.1.3.4). Catalysed by L-ribulose-5-phosphate 4-epimerase: araD (L3V45_13490).

This pathway is Pentose and glucuronate interconversions - Bacillus sp. R45.
KEGG pathway bacx00040
Class: Metabolism > Carbohydrate metabolism
